Peptidoglycan biosynthesis in Lactobacillus fermentum (strain NBRC 3956 / LMG 18251)
Subsystem of Path2Models BMID000000140872, a genome-scale metabolic model of Lactobacillus fermentum (strain NBRC 3956 / LMG 18251). It holds 15 reactions and 25 genes.
The model assigns no subsystems; reactions are grouped by the KEGG pathway of their KEGG reaction, so a group may be only a fragment of its pathway. Arrows are two-way because the pipeline did not curate directions.

reaction | equation | compartment | EC | gene rule | PMID
MNXR5251_i: UDP-N-acetylmuramoyl-L-alanyl-D-glutamyl-meso-2,6-diaminoheptanedioate:D-alanyl-D-alanine ligase(ADP-forming) | H(+) + UDP-N-acetylmuramoyl-L-alanyl-D-glutamyl-6-carboxy-L-lysyl-D-alanyl-D-alanine + ADP + phosphate ⇌ UDP-N-acetylmuramoyl-L-alanyl-D-gamma-glutamyl-meso-2,6-diaminoheptanedioate(4-) + ATP + D-alanyl-D-alanine | intracellular | 6.3.2.10, 6.3.2.15 | LAF_0208 or MetaCyc_GJ2S_218_MONOMER | -
MNXR614_i: D-alanine:D-alanine ligase (ADP-forming) | H(+) + D-alanyl-D-alanine + ADP + phosphate ⇌ 2 D-alanine zwitterion + ATP | intracellular | 6.3.2.4 | LAF_0451 or MetaCyc_GJ2S_475_MONOMER | -
MNXR56012_i: UDP-N-acetylmuramoyl-L-alanyl-D-glutamyl-L-lysine:alanyl-D-alanine ligase (ADP-forming) | H(+) + ADP + UDP-N-acetyl-alpha-D-muramoyl-L-alanyl-gamma-D-glutamyl-L-lysyl-D-alanyl-D-alanine + phosphate ⇌ ATP + D-alanyl-D-alanine + UDP-N-acetylmuramoyl-L-alanyl-D-gamma-glutamyl-L-lysine(3-) | intracellular | 6.3.2.10 | LAF_0208 | -
MNXR55972_i: UDP-N-acetylmuramoyl-L-alanyl-D-glutamate:L-lysine gamma-ligase (ADP-forming) | H(+) + ADP + UDP-N-acetylmuramoyl-L-alanyl-D-gamma-glutamyl-L-lysine(3-) + phosphate ⇌ ATP + L-lysinium(1+) + UDP-N-acetylmuramoyl-L-alanyl-D-glutamate(4-) | intracellular | 6.3.2.7 | MetaCyc_GJ2S_1903_MONOMER | -
MNXR5186_i: UDP-N-acetylmuramoyl-L-alanyl-D-glutamate:(L)-meso-2,6-diaminoheptanedioate gamma-ligase (ADP-forming) | H(+) + UDP-N-acetylmuramoyl-L-alanyl-D-gamma-glutamyl-meso-2,6-diaminoheptanedioate(4-) + ADP + phosphate ⇌ ATP + meso-2,6-diaminopimelic acid dizwitterion + UDP-N-acetylmuramoyl-L-alanyl-D-glutamate(4-) | intracellular | 6.3.2.13 | LAF_0425 or LAF_1834 or LAF_1835 or MetaCyc_GJ2S_449_MONOMER or MetaCyc_GJ2S_1903_MONOMER or MetaCyc_GJ2S_1904_MONOMER | -
MNXR5205_i: UDP-N-acetylmuramoyl-L-alanine:D-glutamate ligase(ADP-forming) | H(+) + ADP + phosphate + UDP-N-acetylmuramoyl-L-alanyl-D-glutamate(4-) ⇌ UDP-N-acetylmuramoyl-L-alaninate(3-) + ATP + D-glutamate | intracellular | 6.3.2.9 | LAF_0573 or MetaCyc_GJ2S_617_MONOMER | -
MNXR55986_i: UDP-N-acetylmuramate:L-alanine ligase (ADP-forming) | H(+) + UDP-N-acetylmuramoyl-L-alaninate(3-) + ADP + phosphate ⇌ ATP + L-alanine zwitterion + UDP-N-acetyl-alpha-D-muramate | intracellular | 6.3.2.8 | LAF_1320 or MetaCyc_GJ2S_1368_MONOMER | -
MNXR56251_i: UDP-N-acetylmuramate:NADP+ oxidoreductase | H(+) + NADH(2-) + UDP-N-acetyl-3-O-(1-carboxylatovinyl)-alpha-D-glucosamine ⇌ UDP-N-acetyl-alpha-D-muramate + NAD(+) | intracellular | 1.1.1.158 | LAF_0378 | -
MNXR55988_i: UDP-N-acetylmuramate:NADP+ oxidoreductase | H(+) + UDP-N-acetyl-3-O-(1-carboxylatovinyl)-alpha-D-glucosamine + NADPH ⇌ NADP(+) + UDP-N-acetyl-alpha-D-muramate | intracellular | 1.1.1.158 | LAF_0378 or MetaCyc_GJ2S_400_MONOMER | -
MNXR56541_i: undecaprenyl-diphosphate phosphohydrolase | H2O + Undecaprenyl diphosphate ⇌ H(+) + ditrans,octacis-undecaprenyl phosphate + phosphate | intracellular | 3.6.1.27 | LAF_1534 or MetaCyc_GJ2S_1597_MONOMER | -
MNXR59903_i: UDPMurAc(oyl-L-Ala-D-gamma-Glu-L-Lys-D-Ala-D-Ala):undecaprenyl-phosphate phospho-N-acetylmuramoyl-pentapeptide-transferase | undecaprenyldiphosphonato-N-acetylmuramoyl-L-alanyl-D-gamma-glutamyl-L-lysyl-D-alanyl-D-alanine + UMP(2-) ⇌ UDP-N-acetyl-alpha-D-muramoyl-L-alanyl-gamma-D-glutamyl-L-lysyl-D-alanyl-D-alanine + ditrans,octacis-undecaprenyl phosphate | intracellular | 2.7.8.13 | LAF_0572 | -
MNXR36199_i: UDP-N-acetylmuramoyl-L-alanyl-gamma-D-glutamyl-meso-2,6-diaminopimeloyl-D-alanyl-D-alanine:undecaprenyl-phosphate phospho-N-acetylmuramoyl-pentapeptide-transferase | UDP-N-acetylmuramoyl-L-alanyl-D-glutamyl-6-carboxy-L-lysyl-D-alanyl-D-alanine + ditrans,octacis-undecaprenyl phosphate ⇌ N-acetylmuramoyl-L-alanyl-D-glutamyl-meso-2,6-diaminopimelyl-D-alanyl-D-alanine-diphosphoundecaprenol + UMP(2-) | intracellular | 2.7.8.13 | LAF_0572 or MetaCyc_GJ2S_616_MONOMER | -
MNXR55985_i: UDP-N-acetyl-D-glucosamine:undecaprenyl-diphospho-N-acetylmuramoyl-L-alanyl-gamma-D-glutamyl-meso-2,6-diaminopimeloyl-D-alanyl-D-alanine 4-beta-N-acetylglucosaminlytransferase | H(+) + N-acetylmuramoyl-L-alanyl-D-glutamyl-meso-2,6-diaminopimelyl-D-alanyl-D-alanine-diphosphoundecaprenyl-N-acetylglucosamine + UDP ⇌ N-acetylmuramoyl-L-alanyl-D-glutamyl-meso-2,6-diaminopimelyl-D-alanyl-D-alanine-diphosphoundecaprenol + UDP-N-acetyl-alpha-D-glucosamine(2-) | intracellular | 2.4.1.227 | LAF_0574 or MetaCyc_GJ2S_618_MONOMER | -
MNXR55980_i: Phosphoenolpyruvate:UDP-N-acetyl-D-glucosamine 1-carboxyvinyl-transferase | UDP-N-acetyl-alpha-D-glucosamine(2-) + phosphoenolpyruvate ⇌ UDP-N-acetyl-3-O-(1-carboxylatovinyl)-alpha-D-glucosamine + phosphate | intracellular | 2.5.1.7 | LAF_0203 or MetaCyc_GJ2S_213_MONOMER or MetaCyc_GJ2S_468_MONOMER | -
MNXR55984_i: UDP-N-acetyl-D-glucosamine:N-acetyl-alpha-D-muramyl(oyl-L-Ala-gamma-D-Glu-L-Lys-D-Ala-D-Ala)-diphosphoundecaprenol 4-beta-N-acetylglucosaminlytransferase | H(+) + undecaprenyldiphosphonato-N-acetyl-(N-acetylglucosaminyl)muramoyl-L-alanyl-gamma-D-glutamyl-L-lysyl-D-alanyl-D-alanine + UDP ⇌ undecaprenyldiphosphonato-N-acetylmuramoyl-L-alanyl-D-gamma-glutamyl-L-lysyl-D-alanyl-D-alanine + UDP-N-acetyl-alpha-D-glucosamine(2-) | intracellular | 2.4.1.227 | LAF_0574 or MetaCyc_GJ2S_618_MONOMER | -